A KEGG organism pathway
Organism: Pandoraea vervacti (Prokaryotes > Bacteria > Betaproteobacteria > Pandoraea)
Projected from a reference pathway through KEGG orthologs, so not all of it need apply to this organism.

[Reaction sequence 1]
(1) Sulfate => Adenylyl sulfate. ATP + Sulfate <=> Diphosphate + Adenylyl sulfate (R00529, EC 2.7.7.4). Catalysed by bifunctional enzyme CysN/CysC: UC34_07010; sulfate adenylyltransferase subunit 1: UC34_06170; sulfate adenylyltransferase subunit 2: UC34_06165, UC34_07005.
(2) Adenylyl sulfate => 3'-Phosphoadenylyl sulfate. ATP + Adenylyl sulfate <=> ADP + 3'-Phosphoadenylyl sulfate (R00509, EC 2.7.1.25). Catalysed by bifunctional enzyme CysN/CysC: UC34_07010.
(3) 3'-Phosphoadenylyl sulfate => Sulfite. Thioredoxin + 3'-Phosphoadenylyl sulfate <=> Thioredoxin disulfide + Sulfite + Adenosine 3',5'-bisphosphate (R02021, EC 1.8.4.8). Catalysed by phosphoadenosine phosphosulfate reductase: UC34_06160.
(4) Sulfite => Hydrogen sulfide. Hydrogen sulfide + 3 NADP+ + 3 H2O <=> Sulfite + 3 NADPH + 3 H+ (R00858, EC 1.8.1.2). Catalysed by sulfite reductase (NADPH) flavoprotein alpha-component: UC34_13580; sulfite reductase (NADPH) hemoprotein beta-component: UC34_14710.

[Further reactions]
  Thiosulfate => Sulfate. Thiosulfate + 5 H2O + 8 Ferricytochrome c <=> 2 Sulfate + 8 Ferrocytochrome c + 10 H+ (R10151). Catalysed by L-cysteine S-thiosulfotransferase: UC34_23580; L-cysteine S-thiosulfotransferase: UC34_23575; S-sulfosulfanyl-L-cysteine sulfohydrolase: UC34_23565; sulfane dehydrogenase subunit SoxC: UC34_23605; sulfur-oxidizing protein SoxY: UC34_23590; sulfur-oxidizing protein SoxZ: UC34_23585; S-disulfanyl-L-cysteine oxidoreductase SoxD: UC34_23600.
  Hydrogen sulfide => Sulfur. Hydrogen sulfide + 2 Ferricytochrome c <=> Sulfur + 2 Ferrocytochrome c + 2 H+ (R09499, EC 1.8.2.3). Catalysed by sulfide dehydrogenase [flavocytochrome c] flavoprotein chain: UC34_23620.

Name of this pathway: Sulfur cycle - Pandoraea vervacti
KEGG pathway pve01320
Class: Pathway map

[Modules complete in this genome]
  Assimilatory sulfate reduction, sulfate => H2S (M00176)
  Sulfur oxidation, SOX system, thiosulfate => sulfate (M00595)
